Fatty acid elongation in Arabidopsis thaliana
Subsystem of Arabidopsis (sysbiolux/ISB705MetabolicNetworkModeling), a genome-scale metabolic model of Arabidopsis thaliana. It holds 18 reactions and 6 genes.
The model file names no subsystems; reactions are grouped by the subsystem or pathway that their identifiers have in BiGG, VMH, KEGG or MetaCyc, so a group may be only a fragment of its pathway.

- CoA + 3-Oxohexanoyl-CoA <=> Acetyl-CoA + Butanoyl-CoA in the peroxisome. butanoyl-CoA:acetyl-CoA C-butanoyltransferase, encoded by PKT4 or PKT3 or KAT5 or ACAT2.
- CoA + 3-Oxodecanoyl-CoA <=> Acetyl-CoA + Octanoyl-CoA in the peroxisome. Octanoyl-CoA:acetyl-CoA C-acyltransferase, encoded by PKT4 or (PKT3 and KAT5).
- CoA + 3-Oxotetradecanoyl-CoA <=> Acetyl-CoA + Lauroyl-CoA in the peroxisome. Lauroyl-CoA:acetyl-CoA C-acyltransferase, encoded by PKT4 or PKT3 or KAT5.
- CoA + 3-Oxopalmitoyl-CoA <=> Acetyl-CoA + Tetradecanoyl-CoA in the peroxisome. myristoyl-CoA:acetylCoA C-myristoyltransferase, no gene assigned.
- CoA + 3-Oxododecanoyl-CoA <=> Acetyl-CoA + Decanoyl-CoA in the peroxisome. Decanoyl-CoA:acetyl-CoA C-acyltransferase, encoded by PKT4 or (PKT3 and KAT5).
- CoA + 3-Oxooctanoyl-CoA <=> Acetyl-CoA + Hexanoyl-CoA in the peroxisome. Hexanoyl-CoA:acetyl-CoA C-acyltransferase, encoded by PKT4 or (PKT3 and KAT5).
- H2O + 2-trans-Dodecenoyl-CoA <=> (S)-3-Hydroxydodecanoyl-CoA in the peroxisome. (S)-3-Hydroxydodecanoyl-CoA hydro-lyase, no gene assigned.
- H+ + NADH + 3-Oxododecanoyl-CoA <=> NAD+ + (S)-3-Hydroxydodecanoyl-CoA in the peroxisome. (S)-3-hydroxydodecanoyl-CoA:NAD+ oxidoreductase, encoded by MFP2 and AIM1.
- H+ + NADH + 3-Oxopalmitoyl-CoA <=> NAD+ + (S)-3-Hydroxyhexadecanoyl-CoA in the peroxisome. (S)-3-Hydroxyhexadecanoyl-CoA:NAD+ oxidoreductase, encoded by MFP2 and AIM1.
- H2O + trans-Hexadec-2-enoyl-CoA <=> (S)-3-Hydroxyhexadecanoyl-CoA in the peroxisome. (S)-3-Hydroxyhexadecanoyl-CoA hydro-lyase, no gene assigned.
- H+ + NADH + 3-Oxotetradecanoyl-CoA <=> NAD+ + (S)-3-Hydroxytetradecanoyl-CoA in the peroxisome. (S)-3-Hydroxytetradecanoyl-CoA:NAD+ oxidoreductase, encoded by MFP2 and AIM1.
- H2O + trans-Tetradec-2-enoyl-CoA <=> (S)-3-Hydroxytetradecanoyl-CoA in the peroxisome. (S)-3-Hydroxytetradecanoyl-CoA hydro-lyase, no gene assigned.
- H+ + NADH + 3-Oxodecanoyl-CoA <=> NAD+ + (S)-Hydroxydecanoyl-CoA in the peroxisome. (S)-hydroxydecanoyl-CoA:NAD+ oxidoreductase, encoded by MFP2 and AIM1.
- H2O + trans-Dec-2-enoyl-CoA <=> (S)-Hydroxydecanoyl-CoA in the peroxisome. (S)-Hydroxydecanoyl-CoA hydro-lyase, no gene assigned.
- H+ + NADH + 3-Oxooctanoyl-CoA <=> NAD+ + (S)-Hydroxyoctanoyl-CoA in the peroxisome. (S)-hydroxyoctanoyl-CoA:NAD+ oxidoreductase, encoded by MFP2 and AIM1.
- H2O + trans-Oct-2-enoyl-CoA <=> (S)-Hydroxyoctanoyl-CoA in the peroxisome. (S)-Hydroxyoctanoyl-CoA hydro-lyase, no gene assigned.
- H+ + NADH + 3-Oxohexanoyl-CoA <=> NAD+ + (S)-Hydroxyhexanoyl-CoA in the peroxisome. (S)-hydroxyhexanoyl-CoA:NAD+ oxidoreductase, encoded by MFP2 and AIM1.
- H2O + trans-Hex-2-enoyl-CoA <=> (S)-Hydroxyhexanoyl-CoA in the peroxisome. (S)-Hydroxyhexanoyl-CoA hydro-lyase, no gene assigned.

Genes: PKT4, PKT3, KAT5, ACAT2, MFP2, AIM1